One subsystem of Path2Models BMID000000140679, a genome-scale metabolic model of Streptococcus parasanguinis (strain ATCC 15912 / DSM 6778 / CIP 104372 / LMG 14537): 20 reactions and 23 genes.
The model assigns no subsystems; reactions are grouped by the KEGG pathway of their KEGG reaction, so a group may be only a fragment of its pathway. Arrows are two-way because the pipeline did not curate directions.

1. L-Glutamate:ammonia ligase (ADP-forming), EC 6.3.1.2
   H(+) + L-glutamine zwitterion + ADP + phosphate <=> NH4(+) + ATP + L-glutamate  (intracellular)
   Genes: glnA [HMPREF0833_11260] or MetaCyc_GI5E_1282_MONOMER
   KEGG R00253

2. L-Glutamate:NADP+ oxidoreductase (deaminating), EC 1.4.1.13, 1.4.1.2, 1.4.1.3, 1.4.1.4
   H2O + NADP(+) + L-glutamate <=> H(+) + NH4(+) + 2-oxoglutarate + NADPH  (intracellular)
   Genes: gdhA [HMPREF0833_11210] or MetaCyc_GI5E_1232_MONOMER
   KEGG R00248

3. L-glutamate:NAD+ oxidoreductase (deaminating), EC 1.4.1.2, 1.4.1.3, 1.4.1.4
   H2O + NAD(+) + L-glutamate <=> H(+) + NADH(2-) + NH4(+) + 2-oxoglutarate  (intracellular)
   Genes: gdhA [HMPREF0833_11210]
   KEGG R00243

4. L-Proline:NAD+ 5-oxidoreductase, EC 1.5.1.2, 1.5.99.8
   H(+) + H(+) + NADH(2-) + (S)-1-pyrroline-5-carboxylate <=> L-proline + NAD(+)  (intracellular)
   Genes: proC [HMPREF0833_10681]
   KEGG R01248

5. trans-4-Hydroxy-L-proline:NAD+ 5-oxidoreductase, EC 1.5.1.12, 1.5.1.2
   H(+) + H(+) + NADH(2-) + 1-pyrroline-3-hydroxy-5-carboxylate <=> NAD(+) + trans-4-hydroxy-L-proline zwitterion  (intracellular)
   Genes: proC [HMPREF0833_10681]
   KEGG R03291

6. trans-4-Hydroxy-L-proline:NADP+ 5-oxidoreductase, EC 1.5.1.12, 1.5.1.2
   H(+) + H(+) + NADPH + 1-pyrroline-3-hydroxy-5-carboxylate <=> NADP(+) + trans-4-hydroxy-L-proline zwitterion  (intracellular)
   Genes: proC [HMPREF0833_10681]
   KEGG R03293

7. trans-4-Hydroxy-L-proline:(acceptor) oxidoreductase, EC 1.5.-.-, 1.5.1.12, 1.5.99.8
   H(+) + FADH2 + 1-pyrroline-3-hydroxy-5-carboxylate <=> trans-4-hydroxy-L-proline zwitterion + FAD  (intracellular)
   Genes: proC [HMPREF0833_10681]
   KEGG R03295

8. L-Proline:NADP+ 5-oxidoreductase, EC 1.5.1.2
   2 H(+) + (S)-1-pyrroline-5-carboxylate + NADPH <=> L-proline + NADP(+)  (intracellular)
   Genes: proC [HMPREF0833_10681] or MetaCyc_GI5E_702_MONOMER
   KEGG R01251

9. L-glutamate-5-semialdehyde:NADP+ 5-oxidoreductase (phosphorylating), EC 1.2.1.41
   H(+) + L-gamma-glutamyl phosphate(2-) + NADPH <=> L-glutamic 5-semialdehyde zwitterion + NADP(+) + phosphate  (intracellular)
   Genes: HMPREF0833_RS03425 [HMPREF0833_10682] or MetaCyc_GI5E_703_MONOMER
   KEGG R03313

10. R03314
   H(+) + H2O + (S)-1-pyrroline-5-carboxylate <=> L-glutamic 5-semialdehyde zwitterion  (intracellular)
   KEGG R03314

11. L-Arginine,NADPH:oxygen oxidoreductase (nitric-oxide-forming), EC 1.14.13.165, 1.14.13.39
   4 H2O + 2 L-citrulline zwitterion + 2 nitric oxide + 3 NADP(+) <=> H(+) + 4 dioxygen + 3 NADPH + 2 L-argininium(1+)  (intracellular)
   Genes: arcA [HMPREF0833_10181]
   KEGG R00557

12. L-Arginine iminohydrolase, EC 3.5.3.15, 3.5.3.6
   H2O + L-argininium(1+) <=> NH4(+) + L-citrulline zwitterion  (intracellular)
   Genes: arcA [HMPREF0833_10181] or MetaCyc_GI5E_196_MONOMER
   KEGG R00552

13. Carbamoyl-phosphate:L-ornithine carbamoyltransferase, EC 2.1.3.3
   H(+) + L-citrulline zwitterion + phosphate <=> L-ornithinium(1+) + carbamoyl phosphate(2-)  (intracellular)
   Genes: argF [HMPREF0833_10182] or MetaCyc_GI5E_197_MONOMER or MetaCyc_GI5E_569_MONOMER
   KEGG R01398

14. ATP:carbamate phosphotransferase, EC 2.7.2.2
   2 H(+) + carbamoyl phosphate(2-) + ADP <=> CO(2) + NH4(+) + ATP  (intracellular)
   Genes: arcC [HMPREF0833_10183] or MetaCyc_GI5E_198_MONOMER
   KEGG R00150

15. Carbon-dioxide:ammonia ligase (ADP-forming,carbamate-phosphorylating), EC 6.3.4.16
   3 H(+) + carbamoyl phosphate(2-) + 2 ADP + phosphate <=> CO(2) + NH4(+) + H2O + 2 ATP  (intracellular)
   Genes: arcC [HMPREF0833_10183]
   KEGG R00149

16. Agmatine iminohydrolase, EC 3.5.3.12
   H2O + agmatinium(2+) <=> N-carbamoylputrescinium(1+) + NH4(+)  (intracellular)
   Genes: aguA [HMPREF0833_10546] or MetaCyc_GI5E_567_MONOMER
   KEGG R01416

17. L-Glutamine amidohydrolase, EC 1.4.1.13, 1.4.7.1, 3.5.1.2, 3.5.1.38, 4.3.3.6, 6.3.5.4, 6.3.5.5
   H2O + L-glutamine zwitterion <=> NH4(+) + L-glutamate  (intracellular)
   Genes: glnA [HMPREF0833_11260] or MetaCyc_GI5E_536_MONOMER or MetaCyc_GI5E_629_MONOMER or MetaCyc_GI5E_630_MONOMER
   KEGG R00256

18. ATP:L-glutamate 5-phosphotransferase, EC 2.7.2.11
   ATP + L-glutamate <=> L-gamma-glutamyl phosphate(2-) + ADP  (intracellular)
   Genes: proB [HMPREF0833_10683] or MetaCyc_GI5E_704_MONOMER
   KEGG R00239

19. L-proline:(acceptor) oxidoreductase, EC 1.5.99.8
   H(+) + AH2 + (S)-1-pyrroline-5-carboxylate <=> L-proline + an oxidized electron acceptor  (intracellular)
   Genes: proC [HMPREF0833_10681]
   KEGG R01253

20. ATP:N-acetyl-L-glutamate 5-phosphotransferase, EC 2.7.2.8
   ATP + N-acetyl-L-glutamate(2-) <=> N-acetyl-L-gamma-glutamyl phosphate(3-) + ADP  (intracellular)
   Genes: MetaCyc_GI5E_411_MONOMER
   KEGG R02649

Subsystem: Arginine and proline metabolism